One subsystem of protein (wtscott31/megasphaera-mjr8396c-gem), a genome-scale metabolic model of Bifidobacterium adolescentis: 3 reactions and 4 genes.

1. Phenylethylalcohol:NAD+ oxidoreductase, EC 1.1.1.1
   NAD + 2-phenylethanol <-> H+ + NADH + alpha-Tolualdehyde  (cytosol)
   Genes: WP_003808254.1 or WP_038444075.1

2. (R)-2-Methylmalate hydro-lyase, EC 4.2.1.35
   D-Citramalate <-> H2O + Citraconate  (cytosol)
   Genes: WP_003807585.1 and WP_011742714.1

3. 4-Hydroxyphenylethanol:NAD+ oxidoreductase, EC 1.1.1.1
   NAD + Tyrosol <-> H+ + NADH + 4-Hydroxyphenylacetaldehyde  (cytosol)
   Genes: WP_003808254.1 or WP_038444075.1

Genes: WP_003808254.1, WP_038444075.1, WP_003807585.1, WP_011742714.1

Subsystem: 2,5-xylenol and 3,5-xylenol degradation